# Microbial metabolism in diverse environments - Mycobacterium tuberculosis KZN 4207 (part 1 of 2)
KEGG pathway mtk01120
Organism: Mycobacterium tuberculosis KZN 4207 (Prokaryotes > Bacteria > Actinomycetota > Mycobacterium)
Genes are placed on KEGG's reference pathway by orthology. The organism may not use every step.
Class: Pathway map

[Pentose phosphate pathway (Pentose phosphate cycle) (module M00004, complete in this genome)]
1. beta-D-Glucose 6-phosphate <=> D-Glucono-1,5-lactone 6-phosphate. beta-D-Glucose 6-phosphate + NADP+ <=> D-Glucono-1,5-lactone 6-phosphate + NADPH + H+ (R02736, EC 1.1.1.363, 1.1.1.49). Catalysed by glucose-6-phosphate 1-dehydrogenase: TBSG_02546, TBSG_02877. Alternatively: beta-D-Glucose 6-phosphate + NAD+ <=> D-Glucono-1,5-lactone 6-phosphate + NADH + H+ (R10907, EC 1.1.1.363). Catalysed by glucose-6-phosphate 1-dehydrogenase: TBSG_02546, TBSG_02877.
2. D-Glucono-1,5-lactone 6-phosphate <=> 6-Phospho-D-gluconate. D-Glucono-1,5-lactone 6-phosphate + H2O <=> 6-Phospho-D-gluconate (R02035, EC 3.1.1.31). Catalysed by 6-phosphogluconolactonase: TBSG_02548.
3. 6-Phospho-D-gluconate <=> D-Ribulose 5-phosphate. 6-Phospho-D-gluconate + NADP+ <=> D-Ribulose 5-phosphate + CO2 + NADPH + H+ (R01528, EC 1.1.1.44). Catalysed by 6-phosphogluconate dehydrogenase: TBSG_02161, TBSG_02876. Alternatively: 6-Phospho-D-gluconate + NAD+ <=> D-Ribulose 5-phosphate + CO2 + NADH + H+ (R10221, EC 1.1.1.343). Catalysed by 6-phosphogluconate dehydrogenase: TBSG_02161, TBSG_02876.
4. D-Ribulose 5-phosphate <=> D-Xylulose 5-phosphate (R01529, EC 5.1.3.1). Catalysed by ribulose-phosphate 3-epimerase: TBSG_02584.
5. From the product of step 3: D-Ribulose 5-phosphate <=> D-Ribose 5-phosphate. D-Ribose 5-phosphate <=> D-Ribulose 5-phosphate (R01056, EC 5.3.1.6). Catalysed by ribose 5-phosphate isomerase B: TBSG_01518.
6. D-Ribose 5-phosphate + D-Xylulose 5-phosphate <=> Sedoheptulose 7-phosphate + D-Glyceraldehyde 3-phosphate. Sedoheptulose 7-phosphate + D-Glyceraldehyde 3-phosphate <=> D-Ribose 5-phosphate + D-Xylulose 5-phosphate (R01641, EC 2.2.1.1). Catalysed by transketolase: TBSG_02544.
7. Sedoheptulose 7-phosphate + D-Glyceraldehyde 3-phosphate <=> D-Erythrose 4-phosphate + D-Fructose 6-phosphate (R08575, EC 2.2.1.2). Catalysed by transaldolase: TBSG_02545.
8. D-Erythrose 4-phosphate + D-Xylulose 5-phosphate <=> D-Fructose 6-phosphate + D-Glyceraldehyde 3-phosphate. D-Fructose 6-phosphate + D-Glyceraldehyde 3-phosphate <=> D-Erythrose 4-phosphate + D-Xylulose 5-phosphate (R01067, EC 2.2.1.1). Catalysed by transketolase: TBSG_02544.
9. D-Fructose 6-phosphate <=> alpha-D-Glucose 6-phosphate. alpha-D-Glucose 6-phosphate <=> D-Fructose 6-phosphate (R13199, EC 5.3.1.9). Catalysed by glucose-6-phosphate isomerase: TBSG_03064.
10. alpha-D-Glucose 6-phosphate <=> beta-D-Glucose 6-phosphate (R02739, EC 5.3.1.9). Catalysed by glucose-6-phosphate isomerase: TBSG_03064.

[Methylcitrate cycle (module M00982, complete in this genome)]
1. Oxaloacetate + Propanoyl-CoA <=> 2-Methylcitrate. 2-Methylcitrate + CoA <=> Propanoyl-CoA + Oxaloacetate + H2O (R00931, EC 2.3.3.5). Catalysed by 2-methylcitrate synthase: TBSG_02867.
2. 2-Methylcitrate <=> 2-Methyl-trans-aconitate. Reaction R11263. No gene is listed for this step.
3. 2-Methyl-trans-aconitate <=> (Z)-But-2-ene-1,2,3-tricarboxylate. Reaction R11264. No gene is listed for this step.
- Alternative to steps 2-3: 2-Methylcitrate <=> (Z)-But-2-ene-1,2,3-tricarboxylate. 2-Methylcitrate <=> (Z)-But-2-ene-1,2,3-tricarboxylate + H2O (R04424, EC 4.2.1.79). Catalysed by 2-methylcitrate dehydratase: TBSG_02868.
4. (Z)-But-2-ene-1,2,3-tricarboxylate <=> (2S,3R)-3-Hydroxybutane-1,2,3-tricarboxylate. (2S,3R)-3-Hydroxybutane-1,2,3-tricarboxylate <=> (Z)-But-2-ene-1,2,3-tricarboxylate + H2O (R04425, EC 4.2.1.99). Catalysed by aconitate hydratase A / 2-methylisocitrate dehydratase: TBSG_02517.
5. (2S,3R)-3-Hydroxybutane-1,2,3-tricarboxylate <=> Succinate. (2S,3R)-3-Hydroxybutane-1,2,3-tricarboxylate <=> Pyruvate + Succinate (R00409, EC 4.1.3.30). Catalysed by isocitrate/methylisocitrate lyase: TBSG_00474, TBSG_02086, TBSG_02087.
6. Succinate <=> Fumarate. Quinone + Succinate <=> Hydroquinone + Fumarate (R02164, EC 1.3.5.1). Catalysed by succinate dehydrogenase flavoprotein subunit: TBSG_00253, TBSG_03390; succinate dehydrogenase iron-sulfur subunit: TBSG_00252, TBSG_03391; succinate dehydrogenase cytochrome b subunit: TBSG_03388; succinate dehydrogenase membrane anchor subunit: TBSG_03389; succinate dehydrogenase flavoprotein subunit: TBSG_02438; succinate dehydrogenase iron-sulfur subunit: TBSG_02437; succinate dehydrogenase subunit C: TBSG_02436; succinate dehydrogenase subunit D: TBSG_02435.
7. Fumarate <=> (S)-Malate. (S)-Malate <=> Fumarate + H2O (R01082, EC 4.2.1.2). Catalysed by fumarate hydratase, class II: TBSG_02902.
8. (S)-Malate <=> Oxaloacetate. (S)-Malate + NAD+ <=> Oxaloacetate + NADH + H+ (R00342, EC 1.1.1.37). Catalysed by malate dehydrogenase: TBSG_02755. Alternatively: (S)-Malate + Quinone <=> Oxaloacetate + Hydroquinone (R00361, EC 1.1.5.4). Catalysed by malate dehydrogenase (quinone): TBSG_01129.

[Assimilatory sulfate reduction, sulfate => H2S (module M00176, complete in this genome)]
1. Sulfate <=> Adenylyl sulfate. ATP + Sulfate <=> Diphosphate + Adenylyl sulfate (R00529, EC 2.7.7.4). Catalysed by bifunctional enzyme CysN/CysC: TBSG_02709; sulfate adenylyltransferase subunit 2: TBSG_02710.
2. Adenylyl sulfate <=> 3'-Phosphoadenylyl sulfate. ATP + Adenylyl sulfate <=> ADP + 3'-Phosphoadenylyl sulfate (R00509, EC 2.7.1.25). Catalysed by bifunctional enzyme CysN/CysC: TBSG_02709.
3. 3'-Phosphoadenylyl sulfate <=> Sulfite. Thioredoxin + 3'-Phosphoadenylyl sulfate <=> Thioredoxin disulfide + Sulfite + Adenosine 3',5'-bisphosphate (R02021, EC 1.8.4.8). Catalysed by phosphoadenosine phosphosulfate reductase: TBSG_01593.
4. Sulfite <=> Hydrogen sulfide. Hydrogen sulfide + 6 Oxidized ferredoxin + 3 H2O <=> Sulfite + 6 Reduced ferredoxin + 6 H+ (R00859, EC 1.8.7.1). Catalysed by sulfite reductase (ferredoxin): TBSG_01594.

[Dissimilatory nitrate reduction, nitrate => ammonia (module M00530, complete in this genome)]
1. Nitrate <=> Nitrite. Nitrite + Acceptor + H2O <=> Nitrate + Reduced acceptor (R00798, EC 1.7.99.-). Catalysed by nitrate reductase / nitrite oxidoreductase, alpha subunit: TBSG_02271, TBSG_02834; nitrate reductase / nitrite oxidoreductase, beta subunit: TBSG_02833; nitrate reductase gamma subunit: TBSG_02831. Alternatively: Nitrate + Hydroquinone <=> Nitrite + Quinone + H2O (R09497, EC 1.7.5.1). Catalysed by nitrate reductase / nitrite oxidoreductase, alpha subunit: TBSG_02271, TBSG_02834; nitrate reductase / nitrite oxidoreductase, beta subunit: TBSG_02833; nitrate reductase gamma subunit: TBSG_02831.
2. Nitrite <=> Ammonia. Ammonia + 3 NAD+ + 2 H2O <=> Nitrite + 3 NADH + 3 H+ (R00787, EC 1.7.1.15). Catalysed by nitrite reductase (NADH) large subunit: TBSG_00257; nitrite reductase (NADH) small subunit: TBSG_00258.

[Phosphate acetyltransferase-acetate kinase pathway, acetyl-CoA => acetate (module M00579, complete in this genome)]
1. Acetyl-CoA <=> Acetyl phosphate. Acetyl-CoA + Orthophosphate <=> CoA + Acetyl phosphate (R00230, EC 2.3.1.8). Catalysed by phosphate acetyltransferase: TBSG_00412.
2. Acetyl phosphate <=> Acetate. ATP + Acetate <=> ADP + Acetyl phosphate (R00315, EC 2.7.2.1). Catalysed by acetate kinase: TBSG_00413.

[Reductive citrate cycle (Arnon-Buchanan cycle) (module M00173, partly present)]
1. Acetyl-CoA <=> Pyruvate. 2 Reduced ferredoxin + Acetyl-CoA + CO2 + 2 H+ <=> 2 Oxidized ferredoxin + Pyruvate + CoA (R01196, EC 1.2.7.11). Catalysed by 2-oxoglutarate/2-oxoacid ferredoxin oxidoreductase subunit alpha: TBSG_01528; 2-oxoglutarate/2-oxoacid ferredoxin oxidoreductase subunit beta: TBSG_01529.
2. Pyruvate <=> Phosphoenolpyruvate. ATP + Pyruvate + Orthophosphate <=> AMP + Phosphoenolpyruvate + Diphosphate (R00206, EC 2.7.9.1). Catalysed by pyruvate, orthophosphate dikinase: TBSG_02871.
3. Phosphoenolpyruvate <=> Oxaloacetate. Reaction R00345. No gene is listed for this step.
- Alternative to steps 2-3: Pyruvate <=> Oxaloacetate. ATP + Pyruvate + HCO3- <=> ADP + Orthophosphate + Oxaloacetate (R00344, EC 6.4.1.1). Catalysed by pyruvate carboxylase: TBSG_01010.
4. Oxaloacetate <=> (S)-Malate. Reaction R00342 (TBSG_02755), as in step 8 of module M00982.
5. (S)-Malate <=> Fumarate. Reaction R01082 (TBSG_02902), as in step 7 of module M00982.
6. Fumarate <=> Succinate. Reaction R02164 (TBSG_00253, TBSG_03390, TBSG_00252, TBSG_03391, TBSG_03388, TBSG_03389, TBSG_02438, TBSG_02437, TBSG_02436, TBSG_02435), as in step 6 of module M00982.
7. Succinate <=> Succinyl-CoA. ATP + Succinate + CoA <=> ADP + Orthophosphate + Succinyl-CoA (R00405, EC 6.2.1.5). Catalysed by succinyl-CoA synthetase alpha subunit: TBSG_03057; succinyl-CoA synthetase beta subunit: TBSG_03058.
8. Succinyl-CoA <=> 2-Oxoglutarate. 2 Reduced ferredoxin + Succinyl-CoA + CO2 + 2 H+ <=> 2 Oxidized ferredoxin + 2-Oxoglutarate + CoA (R01197, EC 1.2.7.11, 1.2.7.3). Catalysed by 2-oxoglutarate/2-oxoacid ferredoxin oxidoreductase subunit alpha: TBSG_01528; 2-oxoglutarate/2-oxoacid ferredoxin oxidoreductase subunit beta: TBSG_01529.
9. 2-Oxoglutarate <=> Isocitrate. Isocitrate + NADP+ <=> 2-Oxoglutarate + CO2 + NADPH + H+ (R00267, EC 1.1.1.42). Catalysed by isocitrate dehydrogenase: TBSG_00066, TBSG_03411.
10. Isocitrate <=> cis-Aconitate. Isocitrate <=> cis-Aconitate + H2O (R01900, EC 4.2.1.3). Catalysed by aconitate hydratase: TBSG_02517.
11. cis-Aconitate <=> Citrate. Citrate <=> cis-Aconitate + H2O (R01325, EC 4.2.1.3). Catalysed by aconitate hydratase: TBSG_02517.
12. Citrate <=> (3S)-Citryl-CoA. Reaction R01322. No gene is listed for this step.
13. (3S)-Citryl-CoA <=> Oxaloacetate + Acetyl-CoA. Reaction R00354. No gene is listed for this step.

[Reductive pentose phosphate cycle (Calvin cycle) (module M00165, partly present)]
1. CO2 + D-Ribulose 1,5-bisphosphate <=> 3-Phospho-D-glycerate. Reaction R00024. No gene is listed for this step.
2. 3-Phospho-D-glycerate <=> 3-Phospho-D-glyceroyl phosphate. ATP + 3-Phospho-D-glycerate <=> ADP + 3-Phospho-D-glyceroyl phosphate (R01512, EC 2.7.2.3). Catalysed by phosphoglycerate kinase: TBSG_02556.
3. 3-Phospho-D-glyceroyl phosphate <=> D-Glyceraldehyde 3-phosphate. D-Glyceraldehyde 3-phosphate + Orthophosphate + NAD+ <=> 3-Phospho-D-glyceroyl phosphate + NADH + H+ (R01061, EC 1.2.1.12). Catalysed by glyceraldehyde 3-phosphate dehydrogenase (phosphorylating): TBSG_02557.
4. D-Glyceraldehyde 3-phosphate <=> Glycerone phosphate (R01015, EC 5.3.1.1). Catalysed by triosephosphate isomerase (TIM): TBSG_02555.
5. D-Glyceraldehyde 3-phosphate + Glycerone phosphate <=> D-Fructose 1,6-bisphosphate. D-Fructose 1,6-bisphosphate <=> Glycerone phosphate + D-Glyceraldehyde 3-phosphate (R01068, EC 4.1.2.13). Catalysed by fructose-bisphosphate aldolase, class II: TBSG_00370.
6. D-Fructose 1,6-bisphosphate <=> D-Fructose 6-phosphate. D-Fructose 1,6-bisphosphate + H2O <=> D-Fructose 6-phosphate + Orthophosphate (R00762, EC 3.1.3.11). Catalysed by fructose-1,6-bisphosphatase II: TBSG_02901; fructose-bisphosphatase: TBSG_03282.
7. D-Fructose 6-phosphate + D-Glyceraldehyde 3-phosphate <=> D-Erythrose 4-phosphate + D-Xylulose 5-phosphate. Reaction R01067 (TBSG_02544), as in step 8 of module M00004.
8. D-Erythrose 4-phosphate + Glycerone phosphate <=> Sedoheptulose 1,7-bisphosphate. Sedoheptulose 1,7-bisphosphate <=> Glycerone phosphate + D-Erythrose 4-phosphate (R01829, EC 4.1.2.13). Catalysed by fructose-bisphosphate aldolase, class II: TBSG_00370.
9. From the product of step 7: D-Erythrose 4-phosphate + D-Fructose 6-phosphate <=> Sedoheptulose 7-phosphate + D-Glyceraldehyde 3-phosphate. Reaction R08575 (TBSG_02545), as in step 7 of module M00004.
10. From the product of step 8: Sedoheptulose 1,7-bisphosphate <=> Sedoheptulose 7-phosphate. Reaction R01845. No gene is listed for this step.
11. Sedoheptulose 7-phosphate + D-Glyceraldehyde 3-phosphate <=> D-Ribose 5-phosphate + D-Xylulose 5-phosphate. Reaction R01641 (TBSG_02544), as in step 6 of module M00004.
12. D-Ribose 5-phosphate <=> D-Ribulose 5-phosphate. Reaction R01056 (TBSG_01518), as in step 5 of module M00004.
13. From the product of step 11: D-Xylulose 5-phosphate <=> D-Ribulose 5-phosphate. Reaction R01529 (TBSG_02584), as in step 4 of module M00004.
14. D-Ribulose 5-phosphate <=> D-Ribulose 1,5-bisphosphate. Reaction R01523. No gene is listed for this step.

[F420 biosynthesis, archaea (module M00378, partly present)]
1. 5-Amino-6-(1-D-ribitylamino)uracil <=> 5-Amino-5-(4-hydroxybenzyl)-6-(D-ribitylimino)-5,6-dihydrouracil. 5-Amino-6-(1-D-ribitylamino)uracil + L-Tyrosine + S-Adenosyl-L-methionine <=> 5-Amino-5-(4-hydroxybenzyl)-6-(D-ribitylimino)-5,6-dihydrouracil + Iminoglycine + L-Methionine + 5'-Deoxyadenosine (R12161, EC 2.5.1.147). Catalysed by FO synthase: TBSG_02822.
2. 5-Amino-5-(4-hydroxybenzyl)-6-(D-ribitylimino)-5,6-dihydrouracil <=> 7,8-Didemethyl-8-hydroxy-5-deazariboflavin. 5-Amino-5-(4-hydroxybenzyl)-6-(D-ribitylimino)-5,6-dihydrouracil + S-Adenosyl-L-methionine <=> 7,8-Didemethyl-8-hydroxy-5-deazariboflavin + Ammonia + L-Methionine + 5'-Deoxyadenosine (R12162, EC 4.3.1.32). Catalysed by FO synthase: TBSG_02822.
3. New starting compound: (2S)-2-Phospholactate <=> (2S)-Lactyl-2-diphospho-5'-guanosine. (2S)-2-Phospholactate + GTP <=> (2S)-Lactyl-2-diphospho-5'-guanosine + Diphosphate (R09397, EC 2.7.7.68). Catalysed by 2-phospho-L-lactate/phosphoenolpyruvate guanylyltransferase: TBSG_00993.
4. (2S)-Lactyl-2-diphospho-5'-guanosine + 7,8-Didemethyl-8-hydroxy-5-deazariboflavin <=> Coenzyme F420-0. 7,8-Didemethyl-8-hydroxy-5-deazariboflavin + (2S)-Lactyl-2-diphospho-5'-guanosine <=> Coenzyme F420-0 + GMP (R09398, EC 2.7.8.28). Catalysed by LPPG:FO 2-phospho-L-lactate transferase: TBSG_03332.
5. Coenzyme F420-0 <=> Coenzyme F420-1. Coenzyme F420-0 + GTP + L-Glutamate <=> Coenzyme F420-1 + GDP + Orthophosphate (R09399, EC 6.3.2.31). Catalysed by dehydro coenzyme F420 reductase / coenzyme F420-0:L-glutamate ligase / coenzyme F420-1:gamma-L-glutamate ligase: TBSG_03333.
6. Coenzyme F420-1 <=> Coenzyme F420. Coenzyme F420-1 + GTP + L-Glutamate <=> Coenzyme F420 + GDP + Orthophosphate (R09400, EC 6.3.2.34). Catalysed by dehydro coenzyme F420 reductase / coenzyme F420-0:L-glutamate ligase / coenzyme F420-1:gamma-L-glutamate ligase: TBSG_03333.

[Further reactions]
- Acetyl-CoA <=> Malonyl-CoA. ATP + Acetyl-CoA + HCO3- <=> ADP + Orthophosphate + Malonyl-CoA (R00742, EC 6.4.1.2). Catalysed by acetyl-CoA carboxylase biotin carboxyl carrier protein: TBSG_03289; acetyl-CoA/propionyl-CoA/long-chain acyl-CoA carboxylase, biotin carboxylase, biotin carboxyl carrier protein: TBSG_03356; acetyl-CoA/propionyl-CoA carboxylase carboxyl transferase subunit: TBSG_01743.
- 3-Hydroxypropionyl-CoA <=> Propenoyl-CoA. 3-Hydroxypropionyl-CoA <=> Propenoyl-CoA + H2O (R03045, EC 4.2.1.17). Catalysed by enoyl-CoA hydratase: TBSG_00935, TBSG_01498, TBSG_02521, TBSG_02934; 3-hydroxyacyl-CoA dehydrogenase / enoyl-CoA hydratase / 3-hydroxybutyryl-CoA epimerase: TBSG_03150.
- Propanoyl-CoA <=> (S)-Methylmalonyl-CoA. ATP + Propanoyl-CoA + HCO3- <=> ADP + Orthophosphate + (S)-Methylmalonyl-CoA (R01859, EC 6.4.1.3). Catalysed by acetyl-CoA/propionyl-CoA/long-chain acyl-CoA carboxylase, biotin carboxylase, biotin carboxyl carrier protein: TBSG_03356; acetyl-CoA/propionyl-CoA carboxylase carboxyl transferase subunit: TBSG_01743; propionyl-CoA/long-chain acyl-CoA carboxylase carboxyl transferase subunit: TBSG_03351; acyl-CoA carboxylase epsilon subunit: TBSG_03352.
- (S)-Methylmalonyl-CoA <=> (R)-Methylmalonyl-CoA. (R)-Methylmalonyl-CoA <=> (S)-Methylmalonyl-CoA (R02765, EC 5.1.99.1). Catalysed by methylmalonyl-CoA/ethylmalonyl-CoA epimerase: TBSG_02671.
- (R)-Methylmalonyl-CoA <=> Succinyl-CoA (R00833, EC 5.4.99.2). Catalysed by methylmalonyl-CoA mutase: TBSG_02498, TBSG_02499.
- Crotonoyl-CoA <=> (S)-3-Hydroxybutanoyl-CoA. (S)-3-Hydroxybutanoyl-CoA <=> Crotonoyl-CoA + H2O (R03026, EC 4.2.1.17). Catalysed by enoyl-CoA hydratase: TBSG_00935, TBSG_01498, TBSG_02521, TBSG_02934; 3-hydroxyacyl-CoA dehydrogenase / enoyl-CoA hydratase / 3-hydroxybutyryl-CoA epimerase: TBSG_03150.
- (S)-3-Hydroxybutanoyl-CoA <=> Acetoacetyl-CoA. (S)-3-Hydroxybutanoyl-CoA + NAD+ <=> Acetoacetyl-CoA + NADH + H+ (R01975, EC 1.1.1.35). Catalysed by 3-hydroxyacyl-CoA dehydrogenase / enoyl-CoA hydratase / 3-hydroxybutyryl-CoA epimerase: TBSG_03150.
- Acetoacetyl-CoA <=> Acetyl-CoA. 2 Acetyl-CoA <=> CoA + Acetoacetyl-CoA (R00238, EC 2.3.1.16, 2.3.1.9). Catalysed by acetyl-CoA C-acetyltransferase: TBSG_00248, TBSG_02138, TBSG_02669, TBSG_02929, TBSG_03095, TBSG_03151, TBSG_03589, TBSG_03612, TBSG_03622; acetyl-CoA acyltransferase: TBSG_03612, TBSG_03622, TBSG_01193.
- 2-Hydroxy-2,4-pentadienoate <=> 4-Hydroxy-2-oxopentanoate. 2-Hydroxy-2,4-pentadienoate + H2O <=> 4-Hydroxy-2-oxopentanoate (R02601, EC 4.2.1.80). Catalysed by 2-keto-4-pentenoate hydratase: TBSG_03602.
- 4-Hydroxy-2-oxopentanoate <=> Pyruvate + Acetaldehyde. Acetaldehyde + Pyruvate <=> 4-Hydroxy-2-oxopentanoate (R00750, EC 4.1.3.39). Catalysed by 4-hydroxy 2-oxovalerate aldolase: TBSG_03539, TBSG_03600.
- Acetaldehyde <=> Acetyl-CoA. Acetaldehyde + CoA + NAD+ <=> Acetyl-CoA + NADH + H+ (R00228, EC 1.2.1.10). Catalysed by acetaldehyde dehydrogenase: TBSG_03601.
- (2S)-Ethylmalonyl-CoA <=> (2R)-Ethylmalonyl-CoA (R09979, EC 5.1.99.1). Catalysed by methylmalonyl-CoA/ethylmalonyl-CoA epimerase: TBSG_02671.
- Oxaloacetate + Acetyl-CoA <=> Citrate. Citrate + CoA <=> Acetyl-CoA + H2O + Oxaloacetate (R00351, EC 2.3.3.1, 2.3.3.5). Catalysed by citrate synthase: TBSG_02867, TBSG_03112, TBSG_03119.
- Isocitrate <=> Oxalosuccinate. Isocitrate + NADP+ <=> Oxalosuccinate + NADPH + H+ (R01899, EC 1.1.1.42). Catalysed by isocitrate dehydrogenase: TBSG_00066, TBSG_03411.
- Oxalosuccinate <=> 2-Oxoglutarate. Oxalosuccinate <=> 2-Oxoglutarate + CO2 (R00268, EC 1.1.1.42). Catalysed by isocitrate dehydrogenase: TBSG_00066, TBSG_03411.
- 2-Oxoglutarate <=> L-Glutamate. L-Glutamate + NADP+ + H2O <=> 2-Oxoglutarate + Ammonia + NADPH + H+ (R00248, EC 1.4.1.13). Catalysed by glutamate synthase (NADPH) large chain: TBSG_03932; glutamate synthase (NADPH) small chain: TBSG_03931.
- 5-Aminopentanoate <=> 5-Oxopentanoate. 5-Aminopentanoate + 2-Oxoglutarate <=> 5-Oxopentanoate + L-Glutamate (R02274, EC 2.6.1.48). Catalysed by 4-aminobutyrate aminotransferase / (S)-3-amino-2-methylpropionate transaminase / 5-aminovalerate transaminase: TBSG_01393.
- 5-Oxopentanoate <=> Glutarate. 5-Oxopentanoate + NAD+ + H2O <=> Glutarate + NADH + H+ (R02401, EC 1.2.1.20). Catalysed by succinate-semialdehyde dehydrogenase / glutarate-semialdehyde dehydrogenase: TBSG_00238, TBSG_02277.
- Glutaryl-CoA <=> Crotonoyl-CoA. Glutaryl-CoA + Electron-transferring flavoprotein <=> Crotonoyl-CoA + Reduced electron-transferring flavoprotein + CO2 (R02488, EC 1.3.8.6). Catalysed by glutaryl-CoA dehydrogenase: TBSG_00404.
- L-2-Aminoadipate 6-semialdehyde <=> L-2-Aminoadipate (R13037). Catalysed by L-aminoadipate-semialdehyde dehydrogenase: TBSG_03364.
- Glycine <=> L-Serine. 5,10-Methylenetetrahydrofolate + Glycine + H2O <=> Tetrahydrofolate + L-Serine (R00945, EC 2.1.2.1). Catalysed by glycine hydroxymethyltransferase: TBSG_00070, TBSG_02907.
- D-Glycerate <=> 2-Phospho-D-glycerate. D-Glycerate + ATP <=> 2-Phospho-D-glycerate + ADP (R08572, EC 2.7.1.165). Catalysed by glycerate 2-kinase: TBSG_01787.
- 2-Phospho-D-glycerate <=> Phosphoenolpyruvate. 2-Phospho-D-glycerate <=> Phosphoenolpyruvate + H2O (R00658, EC 4.2.1.11). Catalysed by enolase 1/2/3: TBSG_02984.
- trans-Cinnamate <=> cis-3-(3-Carboxyethenyl)-3,5-cyclohexadiene-1,2-diol. trans-Cinnamate + Oxygen + NADH + H+ <=> cis-3-(3-Carboxyethenyl)-3,5-cyclohexadiene-1,2-diol + NAD+ (R06783, EC 1.14.12.19). Catalysed by 3-phenylpropionate/trans-cinnamate dioxygenase ferredoxin reductase component: TBSG_02136.
- 5-Carboxy-2-pentenoyl-CoA <=> (3S)-3-Hydroxyadipyl-CoA. 5-Carboxy-2-pentenoyl-CoA + H2O <=> (3S)-3-Hydroxyadipyl-CoA (R06942, EC 4.2.1.17). Catalysed by enoyl-CoA hydratase: TBSG_00935, TBSG_01498, TBSG_02521, TBSG_02934; 3-hydroxyacyl-CoA dehydrogenase / enoyl-CoA hydratase / 3-hydroxybutyryl-CoA epimerase: TBSG_03150.
- (3S)-3-Hydroxyadipyl-CoA <=> 3-Oxoadipyl-CoA. (3S)-3-Hydroxyadipyl-CoA + NAD+ <=> 3-Oxoadipyl-CoA + NADH + H+ (R06941, EC 1.1.1.157, 1.1.1.35). Catalysed by 3-hydroxybutyryl-CoA dehydrogenase: TBSG_00475, TBSG_02292; 3-hydroxyacyl-CoA dehydrogenase / enoyl-CoA hydratase / 3-hydroxybutyryl-CoA epimerase: TBSG_03150.
- 3-Oxoadipyl-CoA <=> Succinyl-CoA. Succinyl-CoA + Acetyl-CoA <=> CoA + 3-Oxoadipyl-CoA (R00829, EC 2.3.1.16). Catalysed by acetyl-CoA acyltransferase: TBSG_03612, TBSG_03622, TBSG_01193.
- Acetate <=> Acetyl-CoA. ATP + Acetate + CoA <=> AMP + Diphosphate + Acetyl-CoA (R00235, EC 6.2.1.1). Catalysed by acetyl-CoA synthetase: TBSG_03733.
- 10-Formyltetrahydrofolate <=> 5,10-Methenyltetrahydrofolate. 5,10-Methenyltetrahydrofolate + H2O <=> 10-Formyltetrahydrofolate + H+ (R01655, EC 3.5.4.9). Catalysed by methylenetetrahydrofolate dehydrogenase (NADP+) / methenyltetrahydrofolate cyclohydrolase: TBSG_03430.
- 5,10-Methenyltetrahydrofolate <=> 5,10-Methylenetetrahydrofolate. 5,10-Methylenetetrahydrofolate + NADP+ <=> 5,10-Methenyltetrahydrofolate + NADPH (R01220, EC 1.5.1.5). Catalysed by methylenetetrahydrofolate dehydrogenase (NADP+) / methenyltetrahydrofolate cyclohydrolase: TBSG_03430.
- (2R)-3-Sulfolactate <=> 3-Sulfopyruvate. (2R)-3-Sulfolactate + NAD+ <=> 3-Sulfopyruvate + NADH + H+ (R07136, EC 1.1.1.37). Catalysed by malate dehydrogenase: TBSG_02755.
- L-Aspartate <=> 4-Phospho-L-aspartate. ATP + L-Aspartate <=> ADP + 4-Phospho-L-aspartate (R00480, EC 2.7.2.4). Catalysed by aspartate kinase: TBSG_03777.
- 4-Phospho-L-aspartate <=> L-Aspartate 4-semialdehyde. L-Aspartate 4-semialdehyde + Orthophosphate + NADP+ <=> 4-Phospho-L-aspartate + NADPH + H+ (R02291, EC 1.2.1.11). Catalysed by aspartate-semialdehyde dehydrogenase: TBSG_03776.
- 3-Oxopropanoate <=> Acetyl-CoA. 3-Oxopropanoate + CoA + NAD+ <=> Acetyl-CoA + CO2 + NADH + H+ (R00705, EC 1.2.1.18, 1.2.1.27). Catalysed by malonate-semialdehyde dehydrogenase (acetylating) / methylmalonate-semialdehyde dehydrogenase: TBSG_00771.
- 3-Oxopropanoate <=> Acetyl-CoA. 3-Oxopropanoate + CoA + NADP+ <=> Acetyl-CoA + CO2 + NADPH + H+ (R00706, EC 1.2.1.18). Catalysed by malonate-semialdehyde dehydrogenase (acetylating) / methylmalonate-semialdehyde dehydrogenase: TBSG_00771.
- D-Fructose 6-phosphate <=> D-Fructose 1,6-bisphosphate. ATP + D-Fructose 6-phosphate <=> ADP + D-Fructose 1,6-bisphosphate (R00756, EC 2.7.1.11). Catalysed by 6-phosphofructokinase 2: TBSG_01965; ATP-dependent phosphofructokinase / diphosphate-dependent phosphofructokinase: TBSG_00966.
- Acetaldehyde <=> Acetate. Acetaldehyde + NAD+ + H2O <=> Acetate + NADH + H+ (R00710, EC 1.2.1.3). Catalysed by aldehyde dehydrogenase (NAD+): TBSG_00150, TBSG_00226, TBSG_00788.
- Acetaldehyde <=> Acetate. Acetaldehyde + NADP+ + H2O <=> Acetate + NADPH + H+ (R00711, EC 1.2.1.-). Catalysed by aldehyde dehydrogenase: TBSG_00465.
- Glycolate <=> Glyoxylate. Glycolate + Oxygen <=> Glyoxylate + Hydrogen peroxide (R00475, EC 1.1.3.15). Catalysed by glycolate dehydrogenase FAD-linked subunit: TBSG_01714, TBSG_02738.
- Glycolate <=> Glyoxylate. Glycolate + Acceptor <=> Glyoxylate + Reduced acceptor (R00476, EC 1.1.99.14). Catalysed by glycolate dehydrogenase FAD-linked subunit: TBSG_01714, TBSG_02738.
- (S)-Malate <=> Glyoxylate. (S)-Malate + CoA <=> Acetyl-CoA + H2O + Glyoxylate (R00472, EC 2.3.3.9). Catalysed by malate synthase: TBSG_02168.
- Pyruvate <=> Phosphoenolpyruvate. ATP + Pyruvate <=> ADP + Phosphoenolpyruvate (R00200, EC 2.7.1.40). Catalysed by pyruvate kinase: TBSG_02389.
- Phosphoenolpyruvate <=> Enolpyruvoyl-2-diphospho-5'-guanosine. Phosphoenolpyruvate + GTP <=> Enolpyruvoyl-2-diphospho-5'-guanosine + Diphosphate (R12646, EC 2.7.7.105). Catalysed by 2-phospho-L-lactate/phosphoenolpyruvate guanylyltransferase: TBSG_00993.
- Enolpyruvoyl-2-diphospho-5'-guanosine + 7,8-Didemethyl-8-hydroxy-5-deazariboflavin <=> Dehydro coenzyme F420-0. Enolpyruvoyl-2-diphospho-5'-guanosine + 7,8-Didemethyl-8-hydroxy-5-deazariboflavin <=> GMP + Dehydro coenzyme F420-0 (R12648, EC 2.7.8.28). Catalysed by LPPG:FO 2-phospho-L-lactate transferase: TBSG_03332.
- Dehydro coenzyme F420-0 <=> Coenzyme F420-0. Coenzyme F420-0 + FMN <=> Dehydro coenzyme F420-0 + Reduced FMN (R12720, EC 1.3.8.17). Catalysed by dehydro coenzyme F420 reductase / coenzyme F420-0:L-glutamate ligase / coenzyme F420-1:gamma-L-glutamate ligase: TBSG_03333.
- Pyruvate <=> Acetyl-CoA. Pyruvate + CoA + NAD+ <=> Acetyl-CoA + CO2 + NADH + H+ (R00209, EC 1.2.1.104). Catalysed by pyruvate dehydrogenase E1 component: TBSG_01749; dihydrolipoyl dehydrogenase: TBSG_00469; pyruvate dehydrogenase E2 component (dihydrolipoyllysine-residue acetyltransferase): TBSG_01777.
- Succinate semialdehyde <=> Succinate. Succinate semialdehyde + NAD+ + H2O <=> Succinate + NADH + H+ (R00713, EC 1.2.1.16). Catalysed by succinate-semialdehyde dehydrogenase / glutarate-semialdehyde dehydrogenase: TBSG_00238, TBSG_02277.
- Succinate semialdehyde <=> Succinate. Succinate semialdehyde + NADP+ + H2O <=> Succinate + NADPH + H+ (R00714, EC 1.2.1.16, 1.2.1.79). Catalysed by succinate-semialdehyde dehydrogenase / glutarate-semialdehyde dehydrogenase: TBSG_00238, TBSG_02277.
- (S)-3-Hydroxybutanoyl-CoA <=> Acetoacetyl-CoA. (S)-3-Hydroxybutanoyl-CoA + NADP+ <=> Acetoacetyl-CoA + NADPH + H+ (R01976, EC 1.1.1.157). Catalysed by 3-hydroxybutyryl-CoA dehydrogenase: TBSG_00475, TBSG_02292.
- Oxaloacetate <=> Phosphoenolpyruvate. GTP + Oxaloacetate <=> GDP + Phosphoenolpyruvate + CO2 (R00431, EC 4.1.1.32). Catalysed by phosphoenolpyruvate carboxykinase (GTP): TBSG_00214.
- Oxaloacetate <=> Phosphoenolpyruvate. ITP + Oxaloacetate <=> IDP + Phosphoenolpyruvate + CO2 (R00726, EC 4.1.1.32). Catalysed by phosphoenolpyruvate carboxykinase (GTP): TBSG_00214.
- L-Glutamate <=> L-Glutamine. 2 L-Glutamate + NADP+ <=> L-Glutamine + 2-Oxoglutarate + NADPH + H+ (R00114, EC 1.4.1.13). Catalysed by glutamate synthase (NADPH) large chain: TBSG_03932; glutamate synthase (NADPH) small chain: TBSG_03931.
- L-Glutamate <=> 2-Oxoglutarate. L-Glutamate + NAD+ + H2O <=> 2-Oxoglutarate + Ammonia + NADH + H+ (R00243, EC 1.4.1.2). Catalysed by glutamate dehydrogenase: TBSG_01507.
- 2-Oxoglutarate <=> Succinyl-CoA. 2-Oxoglutarate + CoA + NAD+ <=> Succinyl-CoA + CO2 + NADH + H+ (R08549, EC 1.2.1.105). Catalysed by dihydrolipoyl dehydrogenase: TBSG_00469; multifunctional 2-oxoglutarate metabolism enzyme: TBSG_02747.
- L-Glutamate <=> 4-Aminobutanoate. L-Glutamate <=> 4-Aminobutanoate + CO2 (R00261, EC 4.1.1.15). Catalysed by glutamate decarboxylase: TBSG_03502.
- 4-Aminobutanoate <=> Succinate semialdehyde. 4-Aminobutanoate + 2-Oxoglutarate <=> Succinate semialdehyde + L-Glutamate (R01648, EC 2.6.1.19). Catalysed by 4-aminobutyrate aminotransferase / (S)-3-amino-2-methylpropionate transaminase / 5-aminovalerate transaminase: TBSG_01393.
- L-Glutamate <=> L-Glutamyl-tRNA(Glu). tRNA(Glu) + L-Glutamate + ATP <=> L-Glutamyl-tRNA(Glu) + Diphosphate + AMP (R05578, EC 6.1.1.17). Catalysed by glutamyl-tRNA synthetase: TBSG_00984.
- L-Glutamyl-tRNA(Glu) <=> (S)-4-Amino-5-oxopentanoate. L-Glutamyl-tRNA(Glu) + NADPH + H+ <=> (S)-4-Amino-5-oxopentanoate + tRNA(Glu) + NADP+ (R04109, EC 1.2.1.70). Catalysed by glutamyl-tRNA reductase: TBSG_00521.
- (S)-4-Amino-5-oxopentanoate <=> 5-Aminolevulinate. 5-Aminolevulinate <=> (S)-4-Amino-5-oxopentanoate (R02272, EC 5.4.3.8). Catalysed by glutamate-1-semialdehyde 2,1-aminomutase: TBSG_00536.
- 5-Aminolevulinate <=> Porphobilinogen. 2 5-Aminolevulinate <=> Porphobilinogen + 2 H2O (R00036, EC 4.2.1.24). Catalysed by porphobilinogen synthase: TBSG_00524.
- Porphobilinogen <=> Hydroxymethylbilane. 4 Porphobilinogen + H2O <=> Hydroxymethylbilane + 4 Ammonia (R00084, EC 2.5.1.61). Catalysed by hydroxymethylbilane synthase: TBSG_00522.
- Hydroxymethylbilane <=> Uroporphyrinogen III. Hydroxymethylbilane <=> Uroporphyrinogen III + H2O (R03165, EC 4.2.1.75). Catalysed by uroporphyrinogen-III synthase: TBSG_00266; uroporphyrinogen III methyltransferase / synthase: TBSG_00523.
- Uroporphyrinogen III <=> Precorrin 2. 2 S-Adenosyl-L-methionine + Uroporphyrinogen III <=> 2 S-Adenosyl-L-homocysteine + Precorrin 2 (R03194, EC 2.1.1.107). Catalysed by uroporphyrin-III C-methyltransferase / precorrin-2 dehydrogenase / sirohydrochlorin ferrochelatase: TBSG_01134; uroporphyrinogen III methyltransferase / synthase: TBSG_00523.
- Precorrin 2 <=> Sirohydrochlorin. Precorrin 2 + NAD+ <=> Sirohydrochlorin + NADH + H+ (R03947, EC 1.3.1.76). Catalysed by uroporphyrin-III C-methyltransferase / precorrin-2 dehydrogenase / sirohydrochlorin ferrochelatase: TBSG_01134.
- Isocitrate <=> Glyoxylate. Isocitrate <=> Succinate + Glyoxylate (R00479, EC 4.1.3.1). Catalysed by isocitrate/methylisocitrate lyase: TBSG_00474, TBSG_02086, TBSG_02087.
- 3-Phospho-D-glycerate <=> 3-Phosphonooxypyruvate. 3-Phospho-D-glycerate + NAD+ <=> 3-Phosphonooxypyruvate + NADH + H+ (R01513, EC 1.1.1.95). Catalysed by D-3-phosphoglycerate dehydrogenase / 2-oxoglutarate reductase: TBSG_00746, TBSG_00980.
- D-Fructose 6-phosphate <=> D-Fructose 1,6-bisphosphate. Diphosphate + D-Fructose 6-phosphate <=> Orthophosphate + D-Fructose 1,6-bisphosphate (R00764, EC 2.7.1.90). Catalysed by ATP-dependent phosphofructokinase / diphosphate-dependent phosphofructokinase: TBSG_00966.
- D-Ribose 5-phosphate <=> 5-Phospho-alpha-D-ribose 1-diphosphate. ATP + D-Ribose 5-phosphate <=> AMP + 5-Phospho-alpha-D-ribose 1-diphosphate (R01049, EC 2.7.6.1). Catalysed by ribose-phosphate pyrophosphokinase: TBSG_02990.
- L-Serine <=> O-Acetyl-L-serine. L-Serine + Acetyl-CoA <=> O-Acetyl-L-serine + CoA (R00586, EC 2.3.1.30). Catalysed by serine O-acetyltransferase: TBSG_01652.
- Hydrogen sulfide + O-Acetyl-L-serine <=> Acetate + L-Cysteine. O-Acetyl-L-serine + Hydrogen sulfide <=> L-Cysteine + Acetate (R00897, EC 2.5.1.47). Catalysed by cysteine synthase: TBSG_01653.
- L-Serine <=> 5,10-Methylenetetrahydromethanopterin. L-Serine + 5,6,7,8-Tetrahydromethanopterin <=> 5,10-Methylenetetrahydromethanopterin + Glycine + H2O (R09099, EC 2.1.2.1). Catalysed by glycine hydroxymethyltransferase: TBSG_00070, TBSG_02907.
